"Sugar metabolism" in an organism or community that the file does not name
Subsystem of iCbes, Genome-scale metabolic model of Cladicellulosiruptor bescii (zhanglab/GEM-iCbes), a genome-scale metabolic model of an organism or community that the file does not name. It holds 43 reactions and 62 genes.

1. alpha-amylase (secreted), EC 3.2.1.1
   H2O + Amylose(n=8) => 2 Maltodextrin(n=4)  (extracellular space)
   Genes: Athe_2593 or Athe_0610

2. Pullulanase (secreted), EC 3.2.1.41
   H2O + 1,6-alpha-D-Glucan(n=4) => 2 Maltodextrin(n=4)  (extracellular space)
   Genes: Athe_0609

3. acetylxylan esterase, EC 3.1.1.72
   acetylxylan + 3 H2O => 3 Acetate + 3 H+ + Xylan-oligosaccharides  (cytosol)
   Genes: Athe_0152

4. D-xylose xylohydrolase, EC 3.2.1.37
   3 H2O + Xylan-oligosaccharides => 4 D-Xylose  (cytosol)
   Genes: (Athe_2723 or Athe_2722) and (Athe_2354 or Athe_0187 or Athe_0184)

5. Endo-1,4-beta-xylanase, EC 3.2.1.8
   H2O + Xylan-oligosaccharides => 2 Xylobiose  (cytosol)
   Genes: (Athe_2723 or Athe_2722) and (Athe_2724 or Athe_0186 or Athe_0185)

6. D-xylose xylohydrolase, EC 3.2.1.37
   H2O + Xylobiose => 2 D-Xylose  (cytosol)
   Genes: Athe_2354 or Athe_0187 or Athe_0184

7. alpha-L-arabinan arabinofuranohydrolase, EC 3.2.1.55, 3.2.1.99
   Arabinoxylan-oligosaccharides + 3 H2O => 3 L-Arabinose + Xylan-oligosaccharides  (cytosol)
   Genes: Athe_2371 or Athe_1103
   Note: "Alpha-L-arabinofuranosidase (AbfA, EC 3.2.1.55); endo-alpha-1,5-L-arabinanase (AbnA, EC 3.2.1.99). AbnA Acts best on linear 1,5-alpha-L-arabinan, also acts on branched arabinan, but more slowly."

8. Xylan alpha-1,2-glucuronosidase, EC 3.2.1.131
   H2O + (4O-Me)GlcAalpha(1-2)[(Xylbeta(1-3))n](Xylbeta(1-3)m) => D-Glucuronate + Xylan-oligosaccharides  (cytosol)
   Genes: Athe_0854

9. Beta-galactosidase, EC 3.2.1.23
   2 H2O + XLLG-xyloglucan-oligosaccharides => 2 D-Galactose + XXXG-xyloglucan-oligosaccharides  (cytosol)
   Genes: Athe_0857 or Athe_1927

10. alpha-xylosidase (XGOS-xxxg), EC 3.2.1.177
   3 H2O + XXXG-xyloglucan-oligosaccharides => 3 D-Xylose + Cellotetraose  (cytosol)
   Genes: Athe_2057

11. 1,4-beta-D-Glucan glucohydrolase, EC 3.2.1.21
   2 H2O + Cellotetraose => 2 D-Glucose + Cellobiose  (cytosol)
   Genes: Athe_0458

12. alpha,alpha-Trehalose:orthophosphate beta-D-glucosyltransferase, EC 2.4.1.64
   Orthophosphate + alpha,alpha-Trehalose <=> D-Glucose + D-Glucose 1-phosphate  (cytosol)
   Genes: Athe_0415 or Athe_0403

13. 2-alpha-D-glucosyl-D-glucose:phosphate beta-D-glucosyltransferase, EC 2.4.1.230
   Orthophosphate + Kojibiose <=> D-Glucose + D-Glucose 1-phosphate  (cytosol)
   Genes: Athe_0398

14. cellobiose:phosphate alpha-D-glucosyltransferase, EC 2.4.1.20
   Orthophosphate + Cellobiose => D-Glucose + D-Glucose 1-phosphate  (cytosol)
   Genes: Athe_0460 or Athe_0459
   Evidence: PMID 22484959

15. cellulose 1,4-beta-cellobiosidase (reducing end)(secreted), EC 3.2.1.176
   108 H2O + Cellulose(n=218) => 109 Cellobiose  (extracellular space)
   Genes: Athe_1860

16. alpha-fucosidase, cytosol, EC 3.2.1.51
   H2O + PA6 (fucosides) => L-Fucose (6-Deoxy-L-galactose) + de-Fuc form of PA6  (cytosol)
   Genes: Athe_2072
   Note: "iTZ479-FUCASE"

17. alpha-fucosidase, cytosol, EC 3.2.1.51
   H2O + keratan sulfate I (fucosides) => L-Fucose (6-Deoxy-L-galactose) + keratan sulfate I, degradation product 1  (cytosol)
   Genes: Athe_2072

18. galactosidase, EC 3.2.1.22, 3.2.1.23
   3 H2O + Galactose oligosaccharides => 4 D-Galactose  (cytosol)
   Genes: Athe_2370 or Athe_0857 or Athe_1927 or Athe_0468 or Athe_1104
   Note: "EC 3.2.1.22 represents alpha-galactosidase; EC 3.2.1.23 represents beta-galactosidase."

19. D-mannonate D-gluconate epimerase
   D-Mannonate <=> D-Gluconate  (cytosol)
   Genes: Athe_2335
   Note: "function is suggested by Dima"

20. ATP:D-Gluconate 6-phosphotransferase, EC 2.7.1.12
   ATP + D-Gluconate => ADP + H+ + 6-Phospho-D-gluconate  (cytosol)
   Genes: Athe_2391

21. Pectate lyase / Rhamnogalacturonan endolyase(secreted), EC 4.2.2.2, 4.2.2.23
   3 H2O + Pectate => 2 pectin oligosaccharides + 2 pectin oligosaccharides 2(rhamnose-glucuronate)  (extracellular space)
   Genes: Athe_1855 or Athe_1854 or Athe_1853

22. myo-Inositol:NAD+ 2-oxidoreductase, EC 1.1.1.18
   NAD+ + myo-Inositol <=> NADH + H+ + 2-Inosose  (cytosol)
   Genes: Athe_0344

23. 1,4-alpha-D-Glucan glucohydrolase, EC 3.2.1.3
   2 H2O + Maltodextrin(n=4) => 2 D-Glucose + Maltose  (cytosol)
   Genes: Athe_0228

24. ATP:D-fructose-1-phosphate 6-phosphotransferase, EC 2.7.1.56
   ATP + D-Fructose 1-phosphate <=> ADP + H+ + D-Fructose 1,6-bisphosphate  (cytosol)
   Genes: Athe_0147

25. Alpha-amylase / Neopullulanase, EC 3.2.1.1, 3.2.1.135
   H2O + Maltodextrin(n=4) => 2 Maltose  (cytosol)
   Genes: Athe_0448 or Athe_2579 or Athe_0143

26. Lactaldehyde reductase, EC 1.1.1.77
   NAD+ + (S)-1,2-Propanediol <=> NADH + H+ + (S)-Lactaldehyde  (cytosol)

27. Poly(1,4-alpha-D-galacturonate) glycanohydrolase, EC 3.2.1.15
   H2O + pectin oligosaccharides => 4 H+ + 2 Digalacturonate  (cytosol)
   Genes: Athe_2380

28. Phosphoenolpyruvate:protein-L-histidine N-pros-phosphotransferase, EC 2.7.3.9
   Phosphoenolpyruvate + Protein histidine <=> Pyruvate + Protein N(pi)-phospho-L-histidine  (cytosol)
   Genes: Athe_0151

29. Mannan endo-1,4-beta-mannosidase (secreted), EC 3.2.1.78
   H2O + 1,4-beta-D-Mannan(n=8) => 2 1,4-beta-D-Mannooligosaccharide(n=4)  (extracellular space)
   Genes: Athe_1859 or Athe_1866 or Athe_1865

30. 1,4-beta-D-Mannooligosaccharide mannohydrolase, EC 3.2.1.78, 3.2.1.25
   3 H2O + 1,4-beta-D-Mannooligosaccharide(n=4) => 4 D-Mannose  (cytosol)
   Genes: Athe_0227 and Athe_0234

31. ATP:D-mannose 6-phosphotransferase, EC 2.7.1.2
   ATP + D-Mannose <=> ADP + H+ + D-Mannose 6-phosphate  (cytosol)
   Genes: Athe_0552

32. D-mannose-6-phosphate aldose-ketose-isomerase, EC 5.3.1.8
   D-Mannose 6-phosphate <=> D-Fructose 6-phosphate  (cytosol)
   Genes: Athe_0619

33. beta-D-mannopyranosyl-(1->2)-D-mannopyranose:phosphate alpha-D-mannosyltransferase, EC 2.4.1.339
   Orthophosphate + beta-1,2-Mannobiose <=> D-Mannose + D-Mannose 1-phosphate  (cytosol)
   Genes: Athe_0536
   Evidence: PMID 25500577

34. 1,4-beta-D-mannooligosaccharide:phosphate alpha-D-mannosyltransferase, EC 2.4.1.319
   2 Orthophosphate + 1,4-beta-D-Mannooligosaccharide(n=4) <=> 2 D-Mannose 1-phosphate + Mannobiose  (cytosol)
   Genes: Athe_2555

35. celluase / Beta-1,4-glucanase (secreted), EC 3.2.1.4
   54 H2O + Cellulose(n=218) => Cellobiose + 54 Cellotetraose  (extracellular space)
   Genes: Athe_0594 or Athe_1867 or Athe_1859 or Athe_1857 or Athe_1866

36. celluase / Beta-1,4-glucanase (secreted), EC 3.2.1.4
   H2O + Cellotetraose => 2 Cellobiose  (extracellular space)
   Genes: Athe_0594 or Athe_1867 or Athe_1859 or Athe_1857 or Athe_1866

37. celluase / Beta-1,4-glucanase (secreted), EC 3.2.1.4
   3 H2O + Cellotetraose => 4 D-Glucose  (extracellular space)
   Genes: Athe_0594 or Athe_1867 or Athe_1859 or Athe_1857 or Athe_1866

38. D-tagaturonate 3-epimerase, EC 5.1.2.7
   D-Tagaturonate <=> D-Fructuronate  (cytosol)
   Genes: Athe_2389

39. alpha-L-rhamnosidase, EC 3.2.1.41
   H2O + Rhamnose oligosaccharides(n=2) => 2 L-Rhamnose  (cytosol)
   Genes: Athe_2581
   Note: "release terminal alpha-L-rhamnose."

40. rhamnogalacturonyl hydrolase, EC 3.2.1.172
   H2O + pectin oligosaccharides 2(rhamnose-glucuronate) => L-Rhamnose + 5-Dehydro-4-deoxy-D-glucuronate  (cytosol)
   Genes: Athe_2381

41. Endo-1,4-beta-xylanase (secreted), EC 3.2.1.55, 3.2.1.8
   2 H2O + Xylan => Arabinoxylan-oligosaccharides + 2 Xylan-oligosaccharides  (extracellular space)
   Genes: (Athe_0089 and Athe_0088) or Athe_0618 or Athe_0183 or Athe_0182

42. glycogen hydrolysis, EC 3.2.1.41, 3.2.1.1
   H2O + Glycogen => 2 Maltodextrin(n=4)  (extracellular space)
   Genes: Athe_0609 and (Athe_2593 or Athe_0610)

43. starch hydrolysis, EC 3.2.1.41, 3.2.1.1
   H2O + Starch (n=4) => 2 Maltodextrin(n=4)  (extracellular space)
   Genes: Athe_0609 and (Athe_2593 or Athe_0610)